Pyrimidine catabolism in Staphylococcus aureus M0173
Subsystem of AGORA2 Staphylococcus aureus M0173, a genome-scale metabolic model of Staphylococcus aureus M0173, version 2.01. It holds 10 reactions and 4 genes.

1. DCMP Deaminase (DCMPDA), EC 3.5.4.12
   dCMP + H2O + H+ <-> dUMP + Ammonium  (cytosol)
   Genes: SWU_RS15880

2. 5-Nucleotidase (dUMP) (NTD1), EC 3.1.3.5, 3.1.3.89
   dUMP + H2O -> Deoxyuridine + phosphate  (cytosol)
   Genes: SWU_RS08530

3. 5-Nucleotidase (UMP) (NTD2), EC 3.1.3.5
   H2O + UMP -> phosphate + Uridine  (cytosol)
   Genes: SWU_RS08530

4. Pyrimidine-Nucleoside Phosphorylase (Uracil) (PYNP2r), EC 2.4.2.2, 2.4.2.3
   phosphate + Uridine <-> alpha-D-Ribose 1-phosphate + uracil  (cytosol)
   Genes: SWU_RS05575

5. pyrimidine nucleoside phosphorylase cytosine (PYNP1r), EC 2.4.2.2
   cytosine + alpha-D-Ribose 1-phosphate <-> Cytidine + phosphate  (cytosol)
   Genes: SWU_RS05575

6. Cytidine Deaminase (CYTD), EC 3.5.4.5
   Cytidine + H2O + H+ -> Ammonium + Uridine  (cytosol)
   Genes: SWU_RS15780

7. 5-Nucleotidase (dCMP) (NTD3), EC 3.1.3.5, 3.1.3.89
   dCMP + H2O -> Deoxycytidine + phosphate  (cytosol)
   Genes: SWU_RS08530

8. Deoxycytidine Deaminase (DCYTD), EC 3.5.4.5
   Deoxycytidine + H2O + H+ -> Deoxyuridine + Ammonium  (cytosol)
   Genes: SWU_RS15780

9. 5-Nucleotidase (CMP) (NTD4), EC 3.1.3.5, 3.1.3.91
   CMP + H2O -> Cytidine + phosphate  (cytosol)
   Genes: SWU_RS08530

10. 5-Nucleotidase (dTMP) (NTD5), EC 3.1.3.35, 3.1.3.5, 3.1.3.89
   dTMP + H2O -> phosphate + Thymidine  (cytosol)
   Genes: SWU_RS08530

Genes: SWU_RS15780, SWU_RS15880, SWU_RS08530, SWU_RS05575